# Cardiolipin Biosynthesis CL(i-15:0/i-17:0/25:0/a-25:0) (PW550122)

Organism: Mus musculus
Category: Metabolic
Propagated by homology from PW477983

## Summary
Cardiolipin (CL) is an important component of the inner mitochondrial membrane where it constitutes about 20% of the total lipid composition. It is essential for the optimal function of numerous enzymes that are involved in mitochondrial energy metabolism (Wikipedia). Cardiolipin biosynthesis occurs mainly in the mitochondria, but there also exists an alternative synthesis route for CDP-diacylglycerol that takes place in the endoplasmic reticulum. This second route may supplement this pathway. All membrane-localized enzymes are coloured dark green in the image. First, dihydroxyacetone phosphate (or glycerone phosphate) from glycolysis is used by the cytosolic enzyme glycerol-3-phosphate dehydrogenase [NAD(+)] to synthesize sn-glycerol 3-phosphate. Second, the mitochondrial outer membrane enzyme glycerol-3-phosphate acyltransferase esterifies an acyl-group to the sn-1 position of sn-glycerol 3-phosphate to form 1-acyl-sn-glycerol 3-phosphate (lysophosphatidic acid or LPA). Third, the enzyme 1-acyl-sn-glycerol-3-phosphate acyltransferase converts LPA into phosphatidic acid (PA or 1,2-diacyl-sn-glycerol 3-phosphate) by esterifying an acyl-group to the sn-2 position of the glycerol backbone. PA is then transferred to the inner mitochondrial membrane to continue cardiolipin synthesis. Fourth, magnesium-dependent phosphatidate cytidylyltransferase catalyzes the conversion of PA into CDP-diacylglycerol. Fifth, CDP-diacylglycerol--glycerol-3-phosphate 3-phosphatidyltransferase synthesizes phosphatidylglycerophosphate (PGP). Sixth, phosphatidylglycerophosphatase and protein-tyrosine phosphatase dephosphorylates PGP to form phosphatidylglycerol (PG). Last, cardiolipin synthase catalyzes the synthesis of cardiolipin by transferring a phosphatidyl group from a second CDP-diacylglycerol to PG. It requires a divalent metal cation cofactor.

## Proteins
Glycerol-3-phosphate dehydrogenase [NAD(+)], cytoplasmic (Gpd1, P13707); Glycerol-3-phosphate dehydrogenase [NAD(+)], cytoplasmic (Gpd1, Q5DTS5); 1-Acyl-sn-glycerol-3-phosphate acyltransferase epsilon (Agpat5, Q9D1E8); 1-acyl-sn-glycerol-3-phosphate acyltransferase epsilon (Agpat5, Q8CGN6); Phosphatidate cytidylyltransferase 2 (Cds2, Q99L43); Phosphatidate cytidylyltransferase 2 (Cds2, Q6NSU1); CDP-diacylglycerol--glycerol-3-phosphate 3-phosphatidyltransferase, mitochondrial (Pgs1, Q8BHF7); CDP-diacylglycerol--glycerol-3-phosphate 3-phosphatidyltransferase, mitochondrial (Pgs1, Q8R4R7); Phosphatidylglycerophosphatase and protein-tyrosine phosphatase 1 (Ptpmt1, Q66GT5); Phosphatidylglycerophosphatase and protein-tyrosine phosphatase 1 (Ptpmt1, Q9D622); Glycerol-3-phosphate acyltransferase; Cardiolipin synthase

## Genes in the diagram
Gpam, Crls1

## Metabolites
CDP-DG(i-15:0/i-17:0); Coenzyme A; Cytidine monophosphate; Cytidine triphosphate; Dihydroxyacetone phosphate; Glycerol 3-phosphate; Hydrogen Ion; Isoheptadecanoyl-CoA; Isopentadecanoyl-CoA; LysoPA(i-15:0/0:0); NAD; NADH; PA(i-15:0/i-17:0); PG(16:0/16:0); Phosphate; Pyrophosphate; Water

## Reactions among these elements
1. Dihydroxyacetone phosphate + NADH => Glycerol 3-phosphate + NAD; catalysed by Glycerol-3-phosphate dehydrogenase [NAD(+)], cytoplasmic (Gpd1)
2. Isopentadecanoyl-CoA + Glycerol 3-phosphate => Coenzyme A + LysoPA(i-15:0/0:0); catalysed by Glycerol-3-phosphate acyltransferase